Pathway: Alanine, aspartate and glutamate metabolism - Corynebacterium pseudotuberculosis 3/99-5
KEGG pathway cpl00250
Organism: Corynebacterium pseudotuberculosis 3/99-5 (Prokaryotes > Bacteria > Actinomycetota > Corynebacterium)
The steps and any description are KEGG's general ones. This genome's genes are matched to them by orthology.
Class: Metabolism > Amino acid metabolism

[Reactions]
Succinate semialdehyde => Succinate. Succinate semialdehyde + NAD+ + H2O <=> Succinate + NADH + H+ (R00713, EC 1.2.1.16). Catalysed by succinate-semialdehyde dehydrogenase / glutarate-semialdehyde dehydrogenase: gabD (Cp3995_0650), Cp3995_1986.
Succinate semialdehyde => Succinate. Succinate semialdehyde + NADP+ + H2O <=> Succinate + NADPH + H+ (R00714, EC 1.2.1.16, 1.2.1.79). Catalysed by succinate-semialdehyde dehydrogenase / glutarate-semialdehyde dehydrogenase: gabD, Cp3995_1986.
L-Glutamate <=> Ammonia + 2-Oxoglutarate. L-Glutamate + NADP+ + H2O <=> 2-Oxoglutarate + Ammonia + NADPH + H+ (R00248, EC 1.4.1.4). Catalysed by glutamate dehydrogenase (NADP+): gdh (Cp3995_1377).
L-Glutamate => L-Glutamine. ATP + L-Glutamate + Ammonia <=> ADP + Orthophosphate + L-Glutamine (R00253, EC 6.3.1.2). Catalysed by glutamine synthetase: glnA (Cp3995_1484), glnA2 (Cp3995_1524).
L-Glutamine => Ammonia + L-Glutamate. L-Glutamine + H2O <=> L-Glutamate + Ammonia (R00256, EC 3.5.1.2, 6.3.5.5). Catalysed by carbamoyl-phosphate synthase large subunit: carB (Cp3995_1153); carbamoyl-phosphate synthase small subunit: carA (Cp3995_1154); phosphoribosylformylglycinamidine synthase subunit PurQ / glutaminase: purQ (Cp3995_1777).
L-Glutamine => Carbamoyl phosphate. 2 ATP + L-Glutamine + HCO3- + H2O <=> 2 ADP + Orthophosphate + L-Glutamate + Carbamoyl phosphate (R00575, EC 6.3.5.5). Catalysed by carbamoyl-phosphate synthase large subunit: carB; carbamoyl-phosphate synthase small subunit: carA.
L-Glutamine => D-Glucosamine 6-phosphate. L-Glutamine + D-Fructose 6-phosphate <=> L-Glutamate + D-Glucosamine 6-phosphate (R00768, EC 2.6.1.16). Catalysed by glutamine---fructose-6-phosphate transaminase (isomerizing): glmS (Cp3995_1550).
L-Glutamine => 5-Phosphoribosylamine. 5-Phosphoribosylamine + Diphosphate + L-Glutamate <=> L-Glutamine + 5-Phospho-alpha-D-ribose 1-diphosphate + H2O (R01072, EC 2.4.2.14). Catalysed by amidophosphoribosyltransferase: purF (Cp3995_1771).
L-Alanine <=> Pyruvate. L-Alanine + 2-Oxoglutarate <=> Pyruvate + L-Glutamate (R00258, EC 2.6.1.2). Catalysed by alanine-synthesizing transaminase: aspC (Cp3995_1978).
Pyruvate => L-Alanine. L-Alanine + NAD+ + H2O <=> Pyruvate + Ammonia + NADH + H+ (R00396, EC 1.4.1.1). Catalysed by alanine dehydrogenase: ald (Cp3995_1376).
L-Asparagine => L-Aspartate. L-Asparagine + H2O <=> L-Aspartate + Ammonia (R00485, EC 3.5.1.1). Catalysed by L-asparaginase: ansA (Cp3995_0371).
L-Aspartate => Fumarate. L-Aspartate <=> Fumarate + Ammonia (R00490, EC 4.3.1.1). Catalysed by aspartate ammonia-lyase: aspA (Cp3995_1066).
L-Aspartate <=> L-Asparagine. ATP + L-Aspartate + L-Glutamine + H2O <=> AMP + Diphosphate + L-Asparagine + L-Glutamate (R00578, EC 6.3.5.4). Catalysed by asparagine synthase (glutamine-hydrolysing): asnB (Cp3995_1466).
L-Aspartate => N6-(1,2-Dicarboxyethyl)-AMP. GTP + IMP + L-Aspartate <=> GDP + Orthophosphate + N6-(1,2-Dicarboxyethyl)-AMP (R01135, EC 6.3.4.4). Catalysed by adenylosuccinate synthase: purA (Cp3995_1899).
N6-(1,2-Dicarboxyethyl)-AMP => Fumarate. N6-(1,2-Dicarboxyethyl)-AMP <=> Fumarate + AMP (R01083, EC 4.3.2.2). Catalysed by adenylosuccinate lyase: purB (Cp3995_1783).
L-Aspartate => N-Carbamoyl-L-aspartate. Carbamoyl phosphate + L-Aspartate <=> Orthophosphate + N-Carbamoyl-L-aspartate (R01397, EC 2.1.3.2). Catalysed by aspartate carbamoyltransferase catalytic subunit: pyrB (Cp3995_1156).
L-Aspartate => N-(L-Arginino)succinate. ATP + L-Citrulline + L-Aspartate <=> AMP + Diphosphate + N-(L-Arginino)succinate (R01954, EC 6.3.4.5). Catalysed by argininosuccinate synthase: argG (Cp3995_0972).
N-(L-Arginino)succinate => Fumarate. N-(L-Arginino)succinate <=> Fumarate + L-Arginine (R01086, EC 4.3.2.1). Catalysed by argininosuccinate lyase: argH (Cp3995_0973).

[Compounds on the reference map, across all species]
Ammonia; Pyruvate; L-Glutamate; 2-Oxoglutarate; Oxaloacetate; L-Alanine; Succinate; L-Aspartate; L-Glutamine; Fumarate; L-Asparagine; Citrate; Carbamoyl phosphate; Succinate semialdehyde; 4-Aminobutanoate; D-Glucosamine 6-phosphate; D-Aspartate; N-Carbamoyl-L-aspartate; 2-Oxoglutaramate; N-Acetyl-L-aspartate; 2-Oxosuccinamate; 5-Phosphoribosylamine; N-(L-Arginino)succinate; N6-(1,2-Dicarboxyethyl)-AMP; (S)-1-Pyrroline-5-carboxylate; N-Acetylaspartylglutamate; beta-Citryl-L-glutamate; N-Acetylaspartylglutamylglutamate

[Related pathways]
Glycolysis / Gluconeogenesis; Citrate cycle (TCA cycle); Arginine biosynthesis; Purine metabolism; Pyrimidine metabolism; Glycine, serine and threonine metabolism; Monobactam biosynthesis; Lysine biosynthesis; Arginine and proline metabolism; Histidine metabolism; Cyanoamino acid metabolism; D-Amino acid metabolism; Glutathione metabolism; Amino sugar and nucleotide sugar metabolism; Pyruvate metabolism; Glyoxylate and dicarboxylate metabolism; Butanoate metabolism; C5-Branched dibasic acid metabolism; Nicotinate and nicotinamide metabolism; Pantothenate and CoA biosynthesis; Porphyrin metabolism; Nitrogen metabolism
